skm_prot (Jeanne-Got/conquests): beta-Alanine metabolism
Organism: an organism or community that the file does not name
9 reactions and 18 genes.
The model file names no subsystems; reactions are grouped by the subsystem or pathway that their identifiers have in BiGG, VMH, KEGG or MetaCyc, so a group may be only a fragment of its pathway.

- 2-oxoglutarate(2-) + beta-alanine ⇌ L-glutamate(1-) + 3-oxopropanoate in the mitochondrion. 3-Aminopropanoate:2-oxoglutarate aminotransferase (m) (EC 2.6.1.19, 2.6.1.55), encoded by HGNC:23.
- water + acryloyl-CoA(4-) → 3-hydroxypropanoyl-CoA(4-) in the mitochondrion. Propenoyl-CoA hydrolase (m) (EC 4.2.1.116, 4.2.1.17), encoded by HGNC:3151 or HGNC:3247 or (HGNC:4801 and HGNC:4803) or HGNC:890.
- 3-hydroxypropanoyl-CoA(4-) + water → 3-hydroxypropionate + coenzyme A(4-) + proton in the mitochondrion. 3-hydroxyisobutyryl-CoA hydrolase beta-Alanine metabolism / Propanoate metabolism EC:3.1.2.4, encoded by HGNC:4908.
- water + dioxygen + spermidine(3+) → trimethylenediaminium + 4-ammoniobutanal + hydrogen peroxide in the cytoplasm. Spermidine:(acceptor) oxidoreductase, no gene assigned.
- trimethylenediaminium + water + dioxygen → 3-aminopropanal + hydrogen peroxide + ammonium in the cytoplasm. 1,3-Diaminopropane:oxygen oxidoreductase (deaminating), encoded by HGNC:549 or HGNC:550 or HGNC:80.
- 3-aminopropanal + water + NAD(1-) → beta-alanine + 2 proton + NADH(2-) in the cytoplasm. beta-Aminopropion aldehyde:NAD+ oxidoreductase, encoded by HGNC:15472 or HGNC:402 or HGNC:403 or HGNC:412 or HGNC:877.
- beta-alanine + ATP(4-) + L-histidine → AMP(2-) + carnosine + proton + diphosphate(3-) in the cytoplasm. L-Histidine:beta-alanine ligase (AMP-forming) Alanine and aspartate metabolism / Histidine metabolism / beta-Alanine metabolism EC:6.3.2.11, encoded by HGNC:29268.
- carnosine + water → beta-alanine + L-histidine in the cytoplasm. Nalpha-(beta-alanyl)-L-histidine hydrolase IR, encoded by HGNC:20675 or HGNC:24437.
- Homocarnosine + water → gamma-aminobutyric acid + L-histidine in the cytoplasm. alpha-Aminobutyryl histidine hydrolase Urea cycle and metabolism of amino groups EC:3.4.13.3 (EC 3.4.13.18, 3.4.13.20), no gene assigned.